A KEGG organism pathway
Organism: Enterococcus faecalis D32 (Prokaryotes > Bacteria > Bacilli > Enterococcus)
Genes are placed on KEGG's reference pathway by orthology. The organism may not use every step.

[Reaction sequence 1 (genes listed for only part of it)]
1. GTP => Formamidopyrimidine nucleoside triphosphate. GTP + H2O <=> Formamidopyrimidine nucleoside triphosphate (R00428, EC 3.5.4.16). Catalysed by GTP cyclohydrolase IA: EFD32_2815.
2. Formamidopyrimidine nucleoside triphosphate => 2,5-Diaminopyrimidine nucleoside triphosphate. Formamidopyrimidine nucleoside triphosphate + H2O <=> 2,5-Diaminopyrimidine nucleoside triphosphate + Formate (R05046, EC 3.5.4.16). Catalysed by GTP cyclohydrolase IA: EFD32_2815.
3. 2,5-Diaminopyrimidine nucleoside triphosphate <=> 2,5-Diamino-6-(5'-triphosphoryl-3',4'-trihydroxy-2'-oxopentyl)-amino-4-oxopyrimidine (R05048, EC 3.5.4.16). Catalysed by GTP cyclohydrolase IA: EFD32_2815.
4. 2,5-Diamino-6-(5'-triphosphoryl-3',4'-trihydroxy-2'-oxopentyl)-amino-4-oxopyrimidine => 7,8-Dihydroneopterin 3'-triphosphate. 7,8-Dihydroneopterin 3'-triphosphate + H2O <=> 2,5-Diamino-6-(5'-triphosphoryl-3',4'-trihydroxy-2'-oxopentyl)-amino-4-oxopyrimidine (R04639, EC 3.5.4.16). Catalysed by GTP cyclohydrolase IA: EFD32_2815.
5. 7,8-Dihydroneopterin 3'-triphosphate => Dihydroneopterin phosphate. Reaction R04638. No gene is listed for this step.
6. Dihydroneopterin phosphate => 7,8-Dihydroneopterin. Reaction R04621. No gene is listed for this step.
  Alternative to steps 5-6: 7,8-Dihydroneopterin 3'-triphosphate => 7,8-Dihydroneopterin. 7,8-Dihydroneopterin 3'-triphosphate + 3 H2O <=> 7,8-Dihydroneopterin + 3 Orthophosphate (R04620, EC 3.1.3.1). Catalysed by alkaline phosphatase: EFD32_2553.
7. 7,8-Dihydroneopterin => 6-(Hydroxymethyl)-7,8-dihydropterin. 7,8-Dihydroneopterin <=> Glycolaldehyde + 6-(Hydroxymethyl)-7,8-dihydropterin (R03504, EC 4.1.2.25). Catalysed by 7,8-dihydroneopterin aldolase/epimerase/oxygenase: EFD32_2817.
8. 6-(Hydroxymethyl)-7,8-dihydropterin => 6-Hydroxymethyl-7,8-dihydropterin diphosphate. ATP + 6-(Hydroxymethyl)-7,8-dihydropterin <=> AMP + 6-Hydroxymethyl-7,8-dihydropterin diphosphate (R03503, EC 2.7.6.3). Catalysed by 2-amino-4-hydroxy-6-hydroxymethyldihydropteridine diphosphokinase: EFD32_2816.
9. From the product of step 7: 6-(Hydroxymethyl)-7,8-dihydropterin => Dihydropteroate. 6-(Hydroxymethyl)-7,8-dihydropterin + 4-Aminobenzoate <=> Dihydropteroate + H2O (R03066, EC 2.5.1.15). Catalysed by dihydropteroate synthase: EFD32_2813.
10. From the product of step 8: 6-Hydroxymethyl-7,8-dihydropterin diphosphate => Dihydropteroate. 6-Hydroxymethyl-7,8-dihydropterin diphosphate + 4-Aminobenzoate <=> Diphosphate + Dihydropteroate (R03067, EC 2.5.1.15). Catalysed by dihydropteroate synthase: EFD32_2813.
11. Dihydropteroate => Dihydrofolate. ATP + Dihydropteroate + L-Glutamate <=> ADP + Orthophosphate + Dihydrofolate (R02237, EC 6.3.2.12, 6.3.2.17). Catalysed by dihydrofolate synthase / folylpolyglutamate synthase: EFD32_2530.
12. Dihydrofolate <=> Tetrahydrofolate. Tetrahydrofolate + NAD+ <=> Dihydrofolate + NADH + H+ (R00936, EC 1.5.1.3). Catalysed by dihydrofolate reductase: EFD32_1320. Alternatively: Tetrahydrofolate + NADP+ <=> Dihydrofolate + NADPH + H+ (R00939, EC 1.5.1.3). Catalysed by dihydrofolate reductase: EFD32_1320.

[Reaction sequence 2]
1. UMP <=> UDP. ATP + UMP <=> ADP + UDP (R00158, EC 2.7.4.22). Catalysed by uridylate kinase: pyrH (EFD32_2017).
2. UDP <=> UTP. ATP + UDP <=> ADP + UTP (R00156, EC 2.7.4.6). Catalysed by nucleoside-diphosphate kinase: EFD32_0848.
3. UTP => CTP. ATP + UTP + Ammonia <=> ADP + Orthophosphate + CTP (R00571, EC 6.3.4.2). Catalysed by CTP synthase: EFD32_0955. Alternatively: ATP + UTP + L-Glutamine + H2O <=> ADP + Orthophosphate + CTP + L-Glutamate (R00573, EC 6.3.4.2). Catalysed by CTP synthase: EFD32_0955.
4. CTP <=> CDP. ATP + CDP <=> ADP + CTP (R00570, EC 2.7.4.6). Catalysed by nucleoside-diphosphate kinase: EFD32_0848.

[Reaction sequence 3]
1. Pantothenate => D-4'-Phosphopantothenate. ATP + Pantothenate <=> ADP + D-4'-Phosphopantothenate (R03018, EC 2.7.1.33). Catalysed by type I pantothenate kinase: EFD32_0118.
2. D-4'-Phosphopantothenate => (R)-4'-Phosphopantothenoyl-L-cysteine. CTP + D-4'-Phosphopantothenate + L-Cysteine <=> CMP + Diphosphate + (R)-4'-Phosphopantothenoyl-L-cysteine (R04231, EC 6.3.2.5). Catalysed by phosphopantothenate---cysteine ligase (CTP): EFD32_2215.
3. (R)-4'-Phosphopantothenoyl-L-cysteine => Pantetheine 4'-phosphate. (R)-4'-Phosphopantothenoyl-L-cysteine <=> Pantetheine 4'-phosphate + CO2 (R03269, EC 4.1.1.36). Catalysed by phosphopantothenoylcysteine decarboxylase: EFD32_2216.
4. Pantetheine 4'-phosphate => Dephospho-CoA. ATP + Pantetheine 4'-phosphate <=> Diphosphate + Dephospho-CoA (R03035, EC 2.7.7.3). Catalysed by pantetheine-phosphate adenylyltransferase: EFD32_2068.
5. Dephospho-CoA => CoA. ATP + Dephospho-CoA <=> ADP + CoA (R00130, EC 2.7.1.24). Catalysed by dephospho-CoA kinase: EFD32_0691.

[Reaction sequence 4]
1. IMP => N6-(1,2-Dicarboxyethyl)-AMP. GTP + IMP + L-Aspartate <=> GDP + Orthophosphate + N6-(1,2-Dicarboxyethyl)-AMP (R01135, EC 6.3.4.4). Catalysed by adenylosuccinate synthase: purA (EFD32_0016).
2. N6-(1,2-Dicarboxyethyl)-AMP => AMP. N6-(1,2-Dicarboxyethyl)-AMP <=> Fumarate + AMP (R01083, EC 4.3.2.2). Catalysed by adenylosuccinate lyase: EFD32_1984.
3. AMP => ADP. ATP + AMP <=> 2 ADP (R00127, EC 2.7.4.3). Catalysed by adenylate kinase: EFD32_0172.
4. ADP => ATP. ATP + NDP <=> ADP + Nucleoside triphosphate (R00331, EC 2.7.4.6). Catalysed by nucleoside-diphosphate kinase: EFD32_0848.

[Reaction sequence 5]
1. Tetrahydrofolate => 5,10-Methylenetetrahydrofolate. 5,10-Methylenetetrahydrofolate + Glycine + H2O <=> Tetrahydrofolate + L-Serine (R00945, EC 2.1.2.1). Catalysed by glycine hydroxymethyltransferase: EFD32_2120.
2. 5,10-Methylenetetrahydrofolate <=> 5,10-Methenyltetrahydrofolate. 5,10-Methylenetetrahydrofolate + NADP+ <=> 5,10-Methenyltetrahydrofolate + NADPH (R01220, EC 1.5.1.5). Catalysed by methylenetetrahydrofolate dehydrogenase (NADP+) / methenyltetrahydrofolate cyclohydrolase: EFD32_0793.
3. 5,10-Methenyltetrahydrofolate <=> 10-Formyltetrahydrofolate. 5,10-Methenyltetrahydrofolate + H2O <=> 10-Formyltetrahydrofolate + H+ (R01655, EC 3.5.4.9). Catalysed by methylenetetrahydrofolate dehydrogenase (NADP+) / methenyltetrahydrofolate cyclohydrolase: EFD32_0793.
4. 10-Formyltetrahydrofolate => Tetrahydrofolate. Tetrahydrofolate + Formate + ATP <=> ADP + Orthophosphate + 10-Formyltetrahydrofolate (R00943, EC 6.3.4.3). Catalysed by formate--tetrahydrofolate ligase: EFD32_1459.

[Reaction sequence 6 (genes listed for only part of it)]
1. Chorismate <=> Isochorismate (R01717, EC 5.4.4.2). Catalysed by menaquinone-specific isochorismate synthase: EFD32_0378.
2. Isochorismate => 2-Succinyl-5-enolpyruvyl-6-hydroxy-3-cyclohexene-1-carboxylate. Isochorismate + 2-Oxoglutarate <=> 2-Succinyl-5-enolpyruvyl-6-hydroxy-3-cyclohexene-1-carboxylate + CO2 (R08165, EC 2.2.1.9). Catalysed by 2-succinyl-5-enolpyruvyl-6-hydroxy-3-cyclohexene-1-carboxylate synthase: EFD32_0379.
3. 2-Succinyl-5-enolpyruvyl-6-hydroxy-3-cyclohexene-1-carboxylate => (1R,6R)-6-Hydroxy-2-succinylcyclohexa-2,4-diene-1-carboxylate. 2-Succinyl-5-enolpyruvyl-6-hydroxy-3-cyclohexene-1-carboxylate <=> (1R,6R)-6-Hydroxy-2-succinylcyclohexa-2,4-diene-1-carboxylate + Pyruvate (R08166, EC 4.2.99.20). Catalysed by 2-succinyl-6-hydroxy-2,4-cyclohexadiene-1-carboxylate synthase: EFD32_0380.
4. (1R,6R)-6-Hydroxy-2-succinylcyclohexa-2,4-diene-1-carboxylate => 2-Succinylbenzoate. 2-Succinylbenzoate + H2O <=> (1R,6R)-6-Hydroxy-2-succinylcyclohexa-2,4-diene-1-carboxylate (R04031, EC 4.2.1.113). Catalysed by o-succinylbenzoate synthase: EFD32_0381.
5. 2-Succinylbenzoate => 2-Succinylbenzoyl-CoA. ATP + 2-Succinylbenzoate + CoA <=> AMP + Diphosphate + 2-Succinylbenzoyl-CoA (R04030, EC 6.2.1.26). Catalysed by o-succinylbenzoate---CoA ligase: menE (EFD32_0377).
6. 2-Succinylbenzoyl-CoA => 1,4-Dihydroxy-2-naphthoyl-CoA. 2-Succinylbenzoyl-CoA <=> 1,4-Dihydroxy-2-naphthoyl-CoA + H2O (R07263, EC 4.1.3.36). Catalysed by naphthoate synthase: EFD32_0376.
7. 1,4-Dihydroxy-2-naphthoyl-CoA => 1,4-Dihydroxy-2-naphthoate. 1,4-Dihydroxy-2-naphthoyl-CoA + H2O <=> 1,4-Dihydroxy-2-naphthoate + CoA (R07262, EC 3.1.2.28). Catalysed by 1,4-dihydroxy-2-naphthoyl-CoA hydrolase: EFD32_0375.
8. 1,4-Dihydroxy-2-naphthoate + all-trans-Polyprenyl diphosphate => Demethylmenaquinol. all-trans-Polyprenyl diphosphate + 1,4-Dihydroxy-2-naphthoate <=> Demethylmenaquinol + Diphosphate + CO2 (R10757, EC 2.5.1.74). Catalysed by 1,4-dihydroxy-2-naphthoate polyprenyltransferase: EFD32_1712, EFD32_2803.
9. Demethylmenaquinol => Menaquinol. Reaction R09736. No gene is listed for this step.

[Reaction sequence 7 (genes listed for only part of it)]
1. Malonyl-[acyl-carrier protein] => Malonyl-[acp] methyl ester. Reaction R09543. No gene is listed for this step.
2. Malonyl-[acp] methyl ester => 3-Ketoglutaryl-[acp] methyl ester. Malonyl-[acp] methyl ester + Malonyl-[acyl-carrier protein] <=> 3-Ketoglutaryl-[acp] methyl ester + CO2 + Acyl-carrier protein (R10115, EC 2.3.1.179). Catalysed by 3-oxoacyl-[acyl-carrier-protein] synthase II: EFD32_0222, EFD32_2485.
3. 3-Ketoglutaryl-[acp] methyl ester => 3-Hydroxyglutaryl-[acp] methyl ester. 3-Ketoglutaryl-[acp] methyl ester + NADPH + H+ <=> 3-Hydroxyglutaryl-[acp] methyl ester + NADP+ (R10116, EC 1.1.1.100). Catalysed by 3-oxoacyl-[acyl-carrier protein] reductase: EFD32_1402, EFD32_1505, EFD32_2486.
4. 3-Hydroxyglutaryl-[acp] methyl ester => Enoylglutaryl-[acp] methyl ester. 3-Hydroxyglutaryl-[acp] methyl ester <=> Enoylglutaryl-[acp] methyl ester + H2O (R10117, EC 4.2.1.59). Catalysed by 3-hydroxyacyl-[acyl-carrier-protein] dehydratase: EFD32_0223, EFD32_2483.
5. Enoylglutaryl-[acp] methyl ester => Glutaryl-[acp] methyl ester. Enoylglutaryl-[acp] methyl ester + NADPH + H+ <=> Glutaryl-[acp] methyl ester + NADP+ (R10118, EC 1.3.1.10). Catalysed by enoyl-[acyl-carrier protein] reductase I: EFD32_0221.
6. Glutaryl-[acp] methyl ester => 3-Ketopimeloyl-[acp] methyl ester. Glutaryl-[acp] methyl ester + Malonyl-[acyl-carrier protein] <=> 3-Ketopimeloyl-[acp] methyl ester + CO2 + Acyl-carrier protein (R10119, EC 2.3.1.179). Catalysed by 3-oxoacyl-[acyl-carrier-protein] synthase II: EFD32_0222, EFD32_2485.
7. 3-Ketopimeloyl-[acp] methyl ester => 3-Hydroxypimeloyl-[acp] methyl ester. 3-Ketopimeloyl-[acp] methyl ester + NADPH + H+ <=> 3-Hydroxypimeloyl-[acp] methyl ester + NADP+ (R10120, EC 1.1.1.100). Catalysed by 3-oxoacyl-[acyl-carrier protein] reductase: EFD32_1402, EFD32_1505, EFD32_2486.
8. 3-Hydroxypimeloyl-[acp] methyl ester => Enoylpimeloyl-[acp] methyl ester. 3-Hydroxypimeloyl-[acp] methyl ester <=> Enoylpimeloyl-[acp] methyl ester + H2O (R10121, EC 4.2.1.59). Catalysed by 3-hydroxyacyl-[acyl-carrier-protein] dehydratase: EFD32_0223, EFD32_2483.
9. Enoylpimeloyl-[acp] methyl ester => Pimeloyl-[acyl-carrier protein] methyl ester. Enoylpimeloyl-[acp] methyl ester + NADPH + H+ <=> Pimeloyl-[acyl-carrier protein] methyl ester + NADP+ (R10122, EC 1.3.1.10). Catalysed by enoyl-[acyl-carrier protein] reductase I: EFD32_0221.
10. Pimeloyl-[acyl-carrier protein] methyl ester => Pimeloyl-[acyl-carrier protein]. Reaction R09725. No gene is listed for this step.

[Reaction sequence 8]
1. L-Glutamine => Carbamoyl phosphate. 2 ATP + L-Glutamine + HCO3- + H2O <=> 2 ADP + Orthophosphate + L-Glutamate + Carbamoyl phosphate (R00575, EC 6.3.5.5). Catalysed by carbamoyl-phosphate synthase large subunit: EFD32_1450; carbamoyl-phosphate synthase small subunit: EFD32_1451.
2. Carbamoyl phosphate => N-Carbamoyl-L-aspartate. Carbamoyl phosphate + L-Aspartate <=> Orthophosphate + N-Carbamoyl-L-aspartate (R01397, EC 2.1.3.2). Catalysed by aspartate carbamoyltransferase catalytic subunit: EFD32_1453.
3. N-Carbamoyl-L-aspartate => (S)-Dihydroorotate. (S)-Dihydroorotate + H2O <=> N-Carbamoyl-L-aspartate (R01993, EC 3.5.2.3). Catalysed by dihydroorotase: EFD32_0652, EFD32_1452.
4. (S)-Dihydroorotate => Orotate. (S)-Dihydroorotate + Fumarate <=> Orotate + Succinate (R01867, EC 1.3.98.1). Catalysed by dihydroorotate dehydrogenase (fumarate): EFD32_0224. Alternatively: (S)-Dihydroorotate + NAD+ <=> Orotate + H+ + NADH (R01869, EC 1.3.1.14). Catalysed by dihydroorotate dehydrogenase electron transfer subunit: EFD32_1449; dihydroorotate dehydrogenase (NAD+) catalytic subunit: EFD32_1448.
5. Orotate + 5-Phospho-alpha-D-ribose 1-diphosphate => Orotidine 5'-phosphate. Orotidine 5'-phosphate + Diphosphate <=> Orotate + 5-Phospho-alpha-D-ribose 1-diphosphate (R01870, EC 2.4.2.10). Catalysed by orotate phosphoribosyltransferase: EFD32_1446.
6. Orotidine 5'-phosphate => UMP. Orotidine 5'-phosphate <=> UMP + CO2 (R00965, EC 4.1.1.23). Catalysed by orotidine-5'-phosphate decarboxylase: EFD32_1447.

[Reaction sequence 9 (genes listed for only part of it)]
1. GTP => (8S)-3',8-Cyclo-7,8-dihydroguanosine 5'-triphosphate. GTP + S-Adenosyl-L-methionine + Reduced acceptor <=> (8S)-3',8-Cyclo-7,8-dihydroguanosine 5'-triphosphate + 5'-Deoxyadenosine + L-Methionine + Acceptor (R09394, EC 4.1.99.22). Catalysed by GTP 3',8-cyclase: EFD32_1206.
2. (8S)-3',8-Cyclo-7,8-dihydroguanosine 5'-triphosphate => Precursor Z. (8S)-3',8-Cyclo-7,8-dihydroguanosine 5'-triphosphate + H2O <=> Precursor Z + Diphosphate (R11372, EC 4.6.1.17). Catalysed by cyclic pyranopterin monophosphate synthase: EFD32_1205.
3. Precursor Z => Molybdopterin. Reaction R09395. No gene is listed for this step.
4. Molybdopterin => Adenylated molybdopterin. ATP + Molybdopterin <=> Diphosphate + Adenylated molybdopterin (R09726, EC 2.7.7.75). Catalysed by molybdopterin adenylyltransferase: EFD32_1208.
5. Adenylated molybdopterin => Molybdoenzyme molybdenum cofactor. Adenylated molybdopterin + Molybdate <=> Molybdoenzyme molybdenum cofactor + AMP + H2O (R09735, EC 2.10.1.1). Catalysed by molybdopterin molybdotransferase: EFD32_1204.

[Reaction sequence 10]
1. L-Glutamate => gamma-L-Glutamyl-L-cysteine. ATP + L-Glutamate + L-Cysteine <=> ADP + Orthophosphate + gamma-L-Glutamyl-L-cysteine (R00894, EC 6.3.2.2). Catalysed by glutamate---cysteine ligase: gshAB (EFD32_2668).
2. gamma-L-Glutamyl-L-cysteine => Glutathione. ATP + gamma-L-Glutamyl-L-cysteine + Glycine <=> ADP + Orthophosphate + Glutathione (R00497, EC 6.3.2.3). Catalysed by glutamate---cysteine ligase / glutathione synthase: gshAB.

[Further reactions]
  L-Glutamate => L-Glutamyl-tRNA(Glu). tRNA(Glu) + L-Glutamate + ATP <=> L-Glutamyl-tRNA(Glu) + Diphosphate + AMP (R05578, EC 6.1.1.24). Catalysed by nondiscriminating glutamyl-tRNA synthetase: EFD32_0043.
  Coproporphyrinogen III => Protoporphyrinogen IX. Coproporphyrinogen III + 2 S-Adenosyl-L-methionine <=> Protoporphyrinogen IX + 2 CO2 + 2 L-Methionine + 2 5'-Deoxyadenosine (R06895, EC 1.3.98.3). Catalysed by oxygen-independent coproporphyrinogen III oxidase: EFD32_1108.
  Protoporphyrin => Heme. Protoporphyrin + Fe2+ <=> Heme + 2 H+ (R00310, EC 4.98.1.1). Catalysed by protoporphyrin/coproporphyrin ferrochelatase: EFD32_1644.
  5-Amino-6-(5'-phospho-D-ribitylamino)uracil => 5-Amino-6-(1-D-ribitylamino)uracil. 5-Amino-6-(5'-phospho-D-ribitylamino)uracil + H2O <=> 5-Amino-6-(1-D-ribitylamino)uracil + Orthophosphate (R07280, EC 3.1.3.104). Catalysed by 5-amino-6-(5-phospho-D-ribitylamino)uracil phosphatase: EFD32_0851, EFD32_0852.
  Riboflavin => FMN. ATP + Riboflavin <=> ADP + FMN (R00549, EC 2.7.1.26). Catalysed by riboflavin kinase / FMN adenylyltransferase: EFD32_1096.
  FMN => FAD. ATP + FMN <=> Diphosphate + FAD (R00161, EC 2.7.7.2). Catalysed by riboflavin kinase / FMN adenylyltransferase: EFD32_1096.
  Adenylyl-[sulfur-carrier protein] => Thiocarboxy-[sulfur-carrier protein]. [Enzyme]-S-sulfanylcysteine + Adenylyl-[sulfur-carrier protein] + Reduced acceptor <=> AMP + Thiocarboxy-[sulfur-carrier protein] + [Enzyme]-cysteine + Acceptor (R07461, EC 2.8.1.4). Catalysed by tRNA uracil 4-sulfurtransferase: EFD32_2536.
  4-Amino-2-methyl-5-(phosphooxymethyl)pyrimidine => 4-Amino-5-hydroxymethyl-2-methylpyrimidine diphosphate. ATP + 4-Amino-2-methyl-5-(phosphooxymethyl)pyrimidine <=> ADP + 4-Amino-5-hydroxymethyl-2-methylpyrimidine diphosphate (R04509, EC 2.7.4.7). Catalysed by hydroxymethylpyrimidine/phosphomethylpyrimidine kinase: EFD32_2389.
  4-Amino-5-hydroxymethyl-2-methylpyrimidine diphosphate + 2-(2-Carboxy-4-methylthiazol-5-yl)ethyl phosphate => Thiamin monophosphate. 4-Amino-5-hydroxymethyl-2-methylpyrimidine diphosphate + 2-(2-Carboxy-4-methylthiazol-5-yl)ethyl phosphate <=> Thiamin monophosphate + Diphosphate + CO2 (R10712, EC 2.5.1.3). Catalysed by thiamine-phosphate pyrophosphorylase: thiE (EFD32_2390).
  Cob(II)yrinate a,c diamide => Adenosyl cobyrinate a,c diamide. 2 ATP + 2 Cob(II)yrinate a,c diamide + [Reduced NADPH---hemoprotein reductase] <=> 2 Triphosphate + 2 Adenosyl cobyrinate a,c diamide + [Oxidized NADPH---hemoprotein reductase] (R12184, EC 2.5.1.17). Catalysed by cob(I)alamin adenosyltransferase: EFD32_1373.
  Coproporphyrin III => Fe-coproporphyrin III. Fe-coproporphyrin III + 2 H+ <=> Coproporphyrin III + Fe2+ (R11329, EC 4.99.1.9). Catalysed by protoporphyrin/coproporphyrin ferrochelatase: EFD32_1644.
  Nicotinate D-ribonucleotide => Deamino-NAD+. ATP + Nicotinate D-ribonucleotide <=> Diphosphate + Deamino-NAD+ (R03005, EC 2.7.7.18). Catalysed by nicotinate-nucleotide adenylyltransferase: nadD (EFD32_2476).
  Deamino-NAD+ => NAD+. ATP + Deamino-NAD+ + Ammonia <=> AMP + Diphosphate + NAD+ (R00189, EC 6.3.1.5). Catalysed by NAD+ synthase: EFD32_2188.
  D-Fructose 6-phosphate => D-Mannose 6-phosphate. D-Mannose 6-phosphate <=> D-Fructose 6-phosphate (R00772, EC 5.3.1.8). Catalysed by mannose-6-phosphate isomerase: EFD32_2158.
  D-Glucose 1-phosphate => UDP-glucose. UTP + D-Glucose 1-phosphate <=> Diphosphate + UDP-glucose (R00289, EC 2.7.7.9). Catalysed by UTP--glucose-1-phosphate uridylyltransferase: EFD32_1479.
  UDP-glucose => UDP-glucuronate. UDP-glucose + H2O + 2 NAD+ <=> UDP-glucuronate + 2 NADH + 2 H+ (R00286, EC 1.1.1.22). Catalysed by UDPglucose 6-dehydrogenase: EFD32_1891.
  2-Dehydropantoate => (R)-Pantoate. (R)-Pantoate + NADP+ <=> 2-Dehydropantoate + NADPH + H+ (R02472, EC 1.1.1.169). Catalysed by 2-dehydropantoate 2-reductase: EFD32_1390, EFD32_2062.
  Thiamin monophosphate => Thiamine. Thiamin monophosphate + H2O <=> Thiamine + Orthophosphate (R02135, EC 3.1.3.1). Catalysed by alkaline phosphatase: EFD32_2553.
  Thiamine => Thiamin diphosphate. ATP + Thiamine <=> AMP + Thiamin diphosphate (R00619, EC 2.7.6.2). Catalysed by thiamine pyrophosphokinase: EFD32_2693.
  L-Valine <=> 3-Methyl-2-oxobutanoic acid. L-Valine + 2-Oxoglutarate <=> 3-Methyl-2-oxobutanoic acid + L-Glutamate (R01214, EC 2.6.1.42). Catalysed by branched-chain amino acid aminotransferase: EFD32_1525.
  3-Aminopropanal => beta-Alanine. 3-Aminopropanal + NAD+ + H2O <=> beta-Alanine + NADH + H+ (R00904, EC 1.2.1.3). Catalysed by aldehyde dehydrogenase (NAD+): EFD32_0195.
  Dihydrolipoylprotein => Enzyme N6-(dihydrolipoyl)lysine. Dihydrolipoylprotein + Lipoyl-carrier protein E2 <=> Glycine cleavage system H + Enzyme N6-(dihydrolipoyl)lysine (R12432, EC 2.3.1.204). Catalysed by lipoyl-[GcvH]:protein N-lipoyltransferase: EFD32_0952.
  GTP => 7,8-Dihydroneopterin 3'-triphosphate. GTP + H2O <=> 7,8-Dihydroneopterin 3'-triphosphate + Formate (R00424, EC 3.5.4.16). Catalysed by GTP cyclohydrolase IA: EFD32_2815.
  4-Methyl-5-(2-phosphooxyethyl)thiazole + 4-Amino-5-hydroxymethyl-2-methylpyrimidine diphosphate => Thiamin monophosphate. 4-Amino-5-hydroxymethyl-2-methylpyrimidine diphosphate + 4-Methyl-5-(2-phosphooxyethyl)thiazole <=> Diphosphate + Thiamin monophosphate (R03223, EC 2.5.1.3). Catalysed by thiamine-phosphate pyrophosphorylase: thiE.
  NAD+ => NADP+. ATP + NAD+ <=> ADP + NADP+ (R00104, EC 2.7.1.23). Catalysed by NAD+ kinase: EFD32_2228.
  Dihydrofolate <=> Folate. Dihydrofolate + NAD+ <=> Folate + NADH + H+ (R02235, EC 1.5.1.3). Catalysed by dihydrofolate reductase: EFD32_1320.
  Folate => Tetrahydrofolate. Tetrahydrofolate + 2 NAD+ <=> Folate + 2 NADH + 2 H+ (R00937, EC 1.5.1.3). Catalysed by dihydrofolate reductase: EFD32_1320.
  Tetrahydrofolate <=> THF-L-glutamate. ATP + Tetrahydrofolate + L-Glutamate <=> ADP + Orthophosphate + THF-L-glutamate (R00942, EC 6.3.2.17). Catalysed by dihydrofolate synthase / folylpolyglutamate synthase: EFD32_2530.
  Folate => Tetrahydrofolate. Tetrahydrofolate + 2 NADP+ <=> Folate + 2 NADPH + 2 H+ (R00940, EC 1.5.1.3). Catalysed by dihydrofolate reductase: EFD32_1320.
  Dihydrofolate <=> Folate. Dihydrofolate + NADP+ <=> Folate + NADPH + H+ (R02236, EC 1.5.1.3). Catalysed by dihydrofolate reductase: EFD32_1320.
  Thiamine => 5-(2-Hydroxyethyl)-4-methylthiazole + 4-Amino-5-hydroxymethyl-2-methylpyrimidine. Thiamine + H2O <=> 4-Amino-5-hydroxymethyl-2-methylpyrimidine + 5-(2-Hydroxyethyl)-4-methylthiazole + H+ (R02133, EC 3.5.99.2). Catalysed by thiaminase (transcriptional activator TenA): EFD32_2381.
  4-Amino-5-hydroxymethyl-2-methylpyrimidine => 4-Amino-2-methyl-5-(phosphooxymethyl)pyrimidine. ATP + 4-Amino-5-hydroxymethyl-2-methylpyrimidine <=> ADP + 4-Amino-2-methyl-5-(phosphooxymethyl)pyrimidine (R03471, EC 2.7.1.49). Catalysed by hydroxymethylpyrimidine/phosphomethylpyrimidine kinase: EFD32_2389.
  5-(2-Hydroxyethyl)-4-methylthiazole => 4-Methyl-5-(2-phosphooxyethyl)thiazole. ATP + 5-(2-Hydroxyethyl)-4-methylthiazole <=> ADP + 4-Methyl-5-(2-phosphooxyethyl)thiazole (R04448, EC 2.7.1.50). Catalysed by hydroxyethylthiazole kinase: EFD32_2391.
  Enzyme N6-(dihydrolipoyl)lysine <=> Enzyme N6-(lipoyl)lysine. Enzyme N6-(dihydrolipoyl)lysine + NAD+ <=> Enzyme N6-(lipoyl)lysine + NADH + H+ (R07618, EC 1.8.1.4). Catalysed by dihydrolipoyl dehydrogenase: EFD32_1168, EFD32_1396.
  Pyridoxal <=> Pyridoxal phosphate. ATP + Pyridoxal <=> ADP + Pyridoxal phosphate (R00174, EC 2.7.1.35). Catalysed by pyridoxine kinase: EFD32_0147, EFD32_1625.
  L-Methionine => S-Adenosyl-L-methionine. Orthophosphate + Diphosphate + S-Adenosyl-L-methionine <=> ATP + L-Methionine + H2O (R00177, EC 2.5.1.6). Catalysed by S-adenosylmethionine synthetase: EFD32_0596.
  Nicotinate => Nicotinate D-ribonucleotide. Nicotinate D-ribonucleotide + Diphosphate + ADP + Orthophosphate <=> Nicotinate + 5-Phospho-alpha-D-ribose 1-diphosphate + ATP + H2O + H+ (R01724, EC 6.3.4.21). Catalysed by nicotinate phosphoribosyltransferase: EFD32_2189.
  Cob(I)alamin => Cobamide coenzyme. ATP + Cob(I)alamin <=> Triphosphate + Cobamide coenzyme (R01492, EC 2.5.1.17). Catalysed by cob(I)alamin adenosyltransferase: EFD32_1373.
  Pyridoxine <=> Pyridoxine phosphate. ATP + Pyridoxine <=> ADP + Pyridoxine phosphate (R01909, EC 2.7.1.35). Catalysed by pyridoxine kinase: EFD32_0147, EFD32_1625.
  L-Cysteine => [Enzyme]-S-sulfanylcysteine. [Enzyme]-cysteine + L-Cysteine <=> [Enzyme]-S-sulfanylcysteine + L-Alanine (R07460, EC 2.8.1.7). Catalysed by cysteine desulfurase: EFD32_0305, EFD32_1726.
  Octanoic acid => [Lipoyl-carrier protein E2]-N6-octanoyl-L-lysine. ATP + Octanoic acid + Lipoyl-carrier protein E2 <=> [Lipoyl-carrier protein E2]-N6-octanoyl-L-lysine + AMP + Diphosphate (R12429, EC 6.3.1.20). Catalysed by lipoate---protein ligase: EFD32_0463, EFD32_2358.
  7,8-Dihydrobiopterin => Tetrahydrobiopterin. Tetrahydrobiopterin + NADP+ <=> 7,8-Dihydrobiopterin + NADPH + H+ (R11765, EC 1.5.1.3). Catalysed by dihydrofolate reductase: EFD32_1320.
  THF-polyglutamate <=> THF-polyglutamate. ATP + THF-polyglutamate(n) + L-Glutamate <=> ADP + Orthophosphate + THF-polyglutamate(n+1) (R04241, EC 6.3.2.17). Catalysed by dihydrofolate synthase / folylpolyglutamate synthase: EFD32_2530.

The pathway described above: Biosynthesis of cofactors - Enterococcus faecalis D32
KEGG pathway efd01240
Class: Pathway map

[Modules complete in this genome]
  Tetrahydrofolate biosynthesis, GTP => THF (M00126)
  Adenine ribonucleotide biosynthesis, IMP => ADP,ATP (M00049)
  Pyrimidine ribonucleotide biosynthesis, UMP => UDP/UTP,CDP/CTP (M00052)
  C1-unit interconversion, prokaryotes (M00140)
  Coenzyme A biosynthesis, pantothenate => CoA (M00120)
